Glycerolipid metabolism in an organism or community that the file does not name
Subsystem of EbieneusiH348 (maureencarey/paradigm), a genome-scale metabolic model of an organism or community that the file does not name. It holds 7 reactions and 2 genes.
The model file names no subsystems; reactions are grouped by the subsystem or pathway that their identifiers have in BiGG, VMH, KEGG or MetaCyc, so a group may be only a fragment of its pathway.

1. Long-chain acyl-CoA synthetase (18:1(11Z)) (FACOAL18111Z)
   ATP + Coenzyme A + Octadecenoate (n-C18:1) → AMP + (11Z)-octadecenoyl-coa + Diphosphate  (cytosol)
   Genes: EBI_26133-t26_1-p1
   MetaNetX MNXR99169

2. Glycerol-3-phosphate: acyl-coa acyltransferase (18:1(11Z)) (G3PAT181_1)
   Glycerol 3-phosphate + (11Z)-octadecenoyl-coa → 1-octadec-11-enoyl-sn-glycerol 3-phosphate + Coenzyme A  (cytosol)
   Genes: EBI_24437-t26_1-p1
   MetaNetX MNXR99865

3. Glycerol-3-phosphate: acyl-coa acyltransferase (16:0) (G3PAT160_1), EC 2.3.1.15
   Glycerol 3-phosphate + Palmitoyl-CoA (n-C16:0CoA) → 1-hexadecanoyl-sn-glycerol 3-phosphate + Coenzyme A  (cytosol)
   Genes: EBI_24437-t26_1-p1
   MetaNetX MNXR99858

4. Long-chain acyl-CoA synthetase (18:1(9Z)) (FACOAL181_1)
   ATP + Coenzyme A + Octadecenoate (18:1(9Z)) → AMP + (9Z)-octadecenoyl-coa + Diphosphate  (cytosol)
   Genes: EBI_26133-t26_1-p1
   MetaNetX MNXR99172

5. Glycerol-3-phosphate: acyl-coa acyltransferase (18:1(9Z)) (G3PAT1819Z)
   Glycerol 3-phosphate + (9Z)-octadecenoyl-coa → 1-octadec-9-enoyl-sn-glycerol 3-phosphate + Coenzyme A  (cytosol)
   Genes: EBI_24437-t26_1-p1
   MetaNetX MNXR99863

6. Long-chain acyl-CoA synthetase (18:0) (FACOAL180_1)
   ATP + Coenzyme A + Octadecanoate (n-C18:0) → AMP + Octadecanoyl-coa + Diphosphate  (cytosol)
   Genes: EBI_26133-t26_1-p1
   MetaNetX MNXR99165

7. Glycerol-3-phosphate: acyl-coa acyltransferase (18:0) (G3PAT180_1)
   Glycerol 3-phosphate + Octadecanoyl-coa → 1-octadecanoyl-sn-glycerol 3-phosphate + Coenzyme A  (cytosol)
   Genes: EBI_24437-t26_1-p1
   MetaNetX MNXR99861

Genes: EBI_26133-t26_1-p1, EBI_24437-t26_1-p1